Glycine, serine and threonine metabolism in an organism or community that the file does not name
Subsystem of GCF_041226065.1 (pascalaldo/bigg_models_data), a genome-scale metabolic model of an organism or community that the file does not name. It holds 3 reactions and 2 genes.
The model file names no subsystems; reactions are grouped by the subsystem or pathway that their identifiers have in BiGG, VMH, KEGG or MetaCyc, so a group may be only a fragment of its pathway.

1. SERDA
   L-Serine → 2-aminoprop-2-enoate + H2O + H+  (cytosol)
   Genes: CLOINNGCF_041226065_08490

2. APDH
   2-aminoprop-2-enoate + H2O + H+ → Ammonium + Pyruvate  (cytosol)

3. Serine racemase (SERR), EC 5.1.1.10, 5.1.1.18
   L-Serine ⇌ D-Serine  (cytosol)
   Genes: CLOINNGCF_041226065_13010